Coenzyme M Biosynthesis in an organism or community that the file does not name
Subsystem of Result_M_barkeri_iMG746 (ankueken/SCC), a genome-scale metabolic model of an organism or community that the file does not name. It holds 8 reactions and 5 genes.

1. L-Cysteate syntahse
   H + O-Phospho-L-serine + Sulfite → Phosphate + L-Cysteate  (cytosol)
   Genes: Mbar_A3541

2. L-Cysteate:2-oxoglutarate aminotransferase, EC 2.6.1.1
   2-Oxoglutarate + L-Cysteate → 3-Sulfopyruvate + L-Glutamate  (cytosol)
   Genes: Mbar_A1546 or Mbar_A2083 or Mbar_A3113

3. sulfopyruvate decarboxylase, EC 4.1.1.79
   3-Sulfopyruvate + H → 2-sulfoacetaldehyde + CO2  (cytosol)
   Genes: Mbar_A3542

4. sulfomethyl thiazolidine synthase
   2-sulfoacetaldehyde + L-Cysteine → 2-sulfomethyl-thiazolidine-4-carboxylic-acid + H2O  (cytosol)

5. sulfoethylcysteine synthase
   2-sulfomethyl-thiazolidine-4-carboxylic-acid + H + Nicotinamide-adenine-dinucleotide-reduced → Nicotinamide-adenine-dinucleotide + sulfoethylcysteine  (cytosol)

6. coenzyme M synthase
   H2O + sulfoethylcysteine → coenzyme-m + Ammonium + Pyruvate  (cytosol)

7. sulfomethyl thiazolidine synthase
   2-sulfomethyl-thiazolidine-4-carboxylic-acid + H2O → 2-sulfoacetaldehyde + L-Cysteine  (cytosol)

8. L-Cysteate:2-oxoglutarate aminotransferase, EC 2.6.1.1
   3-Sulfopyruvate + L-Glutamate → 2-Oxoglutarate + L-Cysteate  (cytosol)
   Genes: Mbar_A1546 or Mbar_A2083 or Mbar_A3113

Genes: Mbar_A3542, Mbar_A3541, Mbar_A1546, Mbar_A2083, Mbar_A3113